MGYG000308428.gff (ParkinsonLab/ChickenGIT_modeling): 2,4,5-trichlorophenoxyacetate degradation
Organism: an organism or community that the file does not name
3 reactions and 1 gene.

1. 3-oxoadipate:NAD+ oxidoreductase (rxn02141_c0), EC 1.3.1.32
   H+ + NADH + Maleylacetate => NAD + 3-Oxoadipate  (cytosol)
   Genes: MGYG000308428_58_14048_15466

2. 3-oxoadipate:NADP+ oxidoreductase (rxn02142_c0), EC 1.3.1.32
   H+ + NADPH + Maleylacetate => NADP + 3-Oxoadipate  (cytosol)
   Genes: MGYG000308428_58_14048_15466

3. maleylacetate reductase (rxn16086_c0), EC 1.3.1.32
   H+ + NADH + 5-Methylmaleylacetate => NAD + 2-Methyl-3-oxoadipate  (cytosol)
   Genes: MGYG000308428_58_14048_15466